# Glyoxylate and dicarboxylate metabolism - Tolypothrix sp. PCC 7712
KEGG pathway toz00630
Organism: Tolypothrix sp. PCC 7712 (Prokaryotes > Bacteria > Cyanobacteriota > Tolypothrix)
Derived from the reference map by orthology, which does not show that the pathway is active here.
Class: Metabolism > Carbohydrate metabolism

## Photorespiration (module M00532, partly present)
(1) D-Ribulose 1,5-bisphosphate => 2-Phosphoglycolate + 3-Phospho-D-glycerate. D-Ribulose 1,5-bisphosphate + Oxygen <=> 3-Phospho-D-glycerate + 2-Phosphoglycolate (R03140, EC 4.1.1.39). Catalysed by ribulose-bisphosphate carboxylase large chain: HGR01_06320; ribulose-bisphosphate carboxylase small chain: HGR01_06310.
(2) 2-Phosphoglycolate => Glycolate. 2-Phosphoglycolate + H2O <=> Glycolate + Orthophosphate (R01334, EC 3.1.3.18). Catalysed by phosphoglycolate phosphatase: HGR01_22190, HGR01_26960, HGR01_29810.
(3) Glycolate + Oxygen <=> Glyoxylate + Hydrogen peroxide (R00475, EC 1.1.3.15). Catalysed by glycolate dehydrogenase FAD-linked subunit: glcD (HGR01_00080); glycolate dehydrogenase FAD-binding subunit: HGR01_11835; glycolate dehydrogenase iron-sulfur subunit: HGR01_11830.
(4) Hydrogen peroxide => Oxygen. Reaction R00009. No gene is listed for this step.
(5) From the product of step 3: Glyoxylate + L-Glutamate => 2-Oxoglutarate + Glycine. Glycine + 2-Oxoglutarate <=> Glyoxylate + L-Glutamate (R00372, EC 2.6.1.44). Catalysed by alanine-glyoxylate transaminase / serine-glyoxylate transaminase / serine-pyruvate transaminase: HGR01_13100.
- Alternative to step 5: Glyoxylate => Glycine. L-Alanine + Glyoxylate <=> Pyruvate + Glycine (R00369, EC 2.6.1.44). Catalysed by alanine-glyoxylate transaminase / serine-glyoxylate transaminase / serine-pyruvate transaminase: HGR01_13100.
(6) Glycine => L-Serine. 5,10-Methylenetetrahydrofolate + Glycine + H2O <=> Tetrahydrofolate + L-Serine (R00945, EC 2.1.2.1). Catalysed by glycine hydroxymethyltransferase: HGR01_07835.
(7) L-Serine + Glyoxylate <=> Hydroxypyruvate + Glycine (R00588, EC 2.6.1.45). Catalysed by alanine-glyoxylate transaminase / serine-glyoxylate transaminase / serine-pyruvate transaminase: HGR01_13100.
(8) Hydroxypyruvate => D-Glycerate. D-Glycerate + NAD+ <=> Hydroxypyruvate + NADH + H+ (R01388, EC 1.1.1.26). Catalysed by glyoxylate reductase: HGR01_22775.
(9) D-Glycerate => 3-Phospho-D-glycerate. ATP + D-Glycerate <=> ADP + 3-Phospho-D-glycerate (R01514, EC 2.7.1.31). Catalysed by D-glycerate 3-kinase: HGR01_33520.
(10) From the product of step 7: Glycine => Ammonia. Glycine + Tetrahydrofolate + NAD+ <=> 5,10-Methylenetetrahydrofolate + Ammonia + CO2 + NADH + H+ (R01221, EC 1.4.1.27). Catalysed by glycine cleavage system P protein (glycine dehydrogenase): gcvP (HGR01_10075); dihydrolipoyl dehydrogenase: lpdA (HGR01_33030); glycine cleavage system T protein (aminomethyltransferase): gcvT (HGR01_10055); glycine cleavage system H protein: gcvH (HGR01_10065).

## Glyoxylate cycle (module M00012, partly present)
(1) Acetyl-CoA + Oxaloacetate <=> Citrate. Citrate + CoA <=> Acetyl-CoA + H2O + Oxaloacetate (R00351, EC 2.3.3.5). Catalysed by 2-methylcitrate synthase: HGR01_27745.
(2) Citrate <=> cis-Aconitate. Citrate <=> cis-Aconitate + H2O (R01325, EC 4.2.1.3). Catalysed by aconitate hydratase 2 / 2-methylisocitrate dehydratase: acnB (HGR01_12535).
(3) cis-Aconitate <=> Isocitrate. Isocitrate <=> cis-Aconitate + H2O (R01900, EC 4.2.1.3). Catalysed by aconitate hydratase 2 / 2-methylisocitrate dehydratase: acnB.
(4) Isocitrate => Glyoxylate. Reaction R00479. No gene is listed for this step.
(5) Acetyl-CoA + Glyoxylate => (S)-Malate. Reaction R00472 or R00473 then R10612. No gene is listed for this step.
(6) (S)-Malate <=> Oxaloacetate. (S)-Malate + NAD+ <=> Oxaloacetate + NADH + H+ (R00342, EC 1.1.1.37). Catalysed by malate dehydrogenase: mdh (HGR01_34010).

## Further reactions
- Glycolate => Glyoxylate. Glycolate + Acceptor <=> Glyoxylate + Reduced acceptor (R00476, EC 1.1.99.14). Catalysed by glycolate dehydrogenase FAD-linked subunit: glcD; glycolate dehydrogenase FAD-binding subunit: HGR01_11835; glycolate dehydrogenase iron-sulfur subunit: HGR01_11830.
- Glycolate <=> Glyoxylate. Glycolate + NAD+ <=> Glyoxylate + NADH + H+ (R00717, EC 1.1.1.26). Catalysed by glyoxylate reductase: HGR01_22775.
- L-Glutamate => L-Glutamine. ATP + L-Glutamate + Ammonia <=> ADP + Orthophosphate + L-Glutamine (R00253, EC 6.3.1.2). Catalysed by glutamine synthetase: glnA (HGR01_20770).
- L-Glutamine + 2-Oxoglutarate => L-Glutamate. 2 L-Glutamate + 2 Oxidized ferredoxin <=> L-Glutamine + 2-Oxoglutarate + 2 Reduced ferredoxin + 2 H+ (R00021, EC 1.4.7.1). Catalysed by glutamate synthase (ferredoxin): gltB (HGR01_31400).
- Acetate => Acetyl-CoA. ATP + Acetate + CoA <=> AMP + Diphosphate + Acetyl-CoA (R00235, EC 6.2.1.1). Catalysed by acetyl-CoA synthetase: acs (HGR01_08850).
- 4-Hydroxy-2-oxoglutarate <=> Pyruvate + Glyoxylate (R00470, EC 4.1.3.42). Catalysed by 2-dehydro-3-deoxyphosphogluconate aldolase / (4S)-4-hydroxy-2-oxoglutarate aldolase: HGR01_18070.
- N-Formylderivatives => Formate. 10-Formyltetrahydrofolate + H2O <=> Formate + Tetrahydrofolate (R00944, EC 3.5.1.10). Catalysed by formyltetrahydrofolate deformylase: purU (HGR01_09670).

## Modules complete in this genome
- Glycine cleavage system (M00621)
